A KEGG organism pathway
Organism: Dietzia sp. DQ12-45-1b (Prokaryotes > Bacteria > Actinomycetota > Dietzia)
The steps and any description are KEGG's general ones. This genome's genes are matched to them by orthology.
Only part of this genome's gene assignments is listed here.

[Reactions]
* Pyruvate => (S)-2-Acetolactate. (S)-2-Acetolactate + CO2 <=> 2 Pyruvate (R00226, EC 2.2.1.6). Catalysed by acetolactate synthase I/II/III large subunit: GJR88_03006.
* 2-Oxobutanoate => (S)-2-Aceto-2-hydroxybutanoate. Pyruvate + 2-Oxobutanoate <=> (S)-2-Aceto-2-hydroxybutanoate + CO2 (R08648, EC 2.2.1.6). Catalysed by acetolactate synthase I/II/III large subunit: GJR88_03006.
* Oxaloacetate + Acetyl-CoA => Citrate. Citrate + CoA <=> Acetyl-CoA + H2O + Oxaloacetate (R00351, EC 2.3.3.1). Catalysed by citrate synthase: GJR88_01300.

The pathway described above: 2-Oxocarboxylic acid metabolism - Dietzia sp. DQ12-45-1b
KEGG pathway did01210
Class: Pathway map

[Modules complete in this genome]
* Valine/isoleucine biosynthesis, pyruvate => valine / 2-oxobutanoate => isoleucine (M00019)
* Ectoine biosynthesis, aspartate => ectoine (M00033)
* Citrate cycle, first carbon oxidation, oxaloacetate => 2-oxoglutarate (M00010)
* Citrate cycle, second carbon oxidation, 2-oxoglutarate => oxaloacetate (M00011)
